Histidine metabolism - Streptococcus dysgalactiae subsp. equisimilis ATCC 12394
KEGG pathway sdg00340
Organism: Streptococcus dysgalactiae subsp. equisimilis ATCC 12394 (Prokaryotes > Bacteria > Bacilli > Streptococcus)
Projected from a reference pathway through KEGG orthologs, so not all of it need apply to this organism.
Class: Metabolism > Amino acid metabolism

Histidine degradation, histidine => N-formiminoglutamate => glutamate (module M00045, complete in this genome):
Step 1: L-Histidine => Urocanate. L-Histidine <=> Urocanate + Ammonia (R01168, EC 4.3.1.3). Catalysed by histidine ammonia-lyase: SDE12394_10405.
Step 2: Urocanate => 4-Imidazolone-5-propanoate. 4-Imidazolone-5-propanoate <=> Urocanate + H2O (R02914, EC 4.2.1.49). Catalysed by urocanate hydratase: SDE12394_10375.
Step 3: 4-Imidazolone-5-propanoate => N-Formimino-L-glutamate. 4-Imidazolone-5-propanoate + H2O <=> N-Formimino-L-glutamate (R02288, EC 3.5.2.7). Catalysed by imidazolonepropionase: SDE12394_10370.
Step 4: N-Formimino-L-glutamate => N-Formyl-L-glutamate. Reaction R02286. No gene is listed for this step.
Step 5: N-Formyl-L-glutamate => L-Glutamate. Reaction R00525. No gene is listed for this step.
Alternative to steps 4-5: N-Formimino-L-glutamate => L-Glutamate. N-Formimino-L-glutamate + H2O <=> L-Glutamate + Formamide (R02285, EC 3.5.3.8). Catalysed by formiminoglutamase: SDE12394_10410. Alternatively: 5-Formiminotetrahydrofolate + L-Glutamate <=> Tetrahydrofolate + N-Formimino-L-glutamate (R02287, EC 2.1.2.5). Catalysed by glutamate formiminotransferase / 5-formyltetrahydrofolate cyclo-ligase: SDE12394_10380.

Modules complete in this genome:
Histidine degradation, histidine => N-formiminoglutamate => glutamate (M00045)
